bin1 (pavan-kumar-s/community_modelling): 2-methyladeninyl adenosylcobamide biosynthesis from adenosylcobinamide-GDP
Organism: an organism or community that the file does not name
6 reactions and 3 genes.

reaction | equation | compartment | EC | gene rule | PMID
rxn02897_c0: Nicotinate-nucleotide:dimethylbenzimidazole phospho-D-ribosyltransferase | Nicotinate ribonucleotide + Dimethylbenzimidazole <-> H+ + Niacin + alpha-Ribazole 5'-phosphate | cytosol | 2.4.2.21 | NODE_1_335227_336270 | -
rxn03150_c0: alpha-ribazole 5-phosphate phosphatase | H2O + alpha-Ribazole 5'-phosphate -> Phosphate + alpha-Ribazole | cytosol | 3.1.3.73 | NODE_3_434114_433509 | -
rxn03538_c0: Adenosylcobalamin 5'-phosphate synthase | alpha-Ribazole + Adenosylcobinamide-GDP <-> H+ + GMP + Calomide | cytosol | 2.7.8.26 | NODE_1_334459_335145 | -
rxn10582_c0: Nicotinate-nucleotide 5-hydroxybenzimidazole phosphoribosyltransferase | Nicotinate ribonucleotide + 5-hydroxybenzimidazole -> H+ + Niacin + N1-(5-Phospho-alpha-D-ribosyl)-5-hydroxybenzimidazole | cytosol | 2.4.2.21 | NODE_1_335227_336270 | -
rxn46006_c0: adenosylcobinamide-GDP ribazoletransferase | Adenosylcobinamide-GDP + N1-(5-Phospho-alpha-D-ribosyl)-5-hydroxybenzimidazole -> H+ + GMP + Coalpha-[alpha-(5-hydroxybenzimidazolyl)]-Cobeta-adenosylcobamide 5'-phosphate | cytosol | 2.7.8.26 | NODE_1_334459_335145 | -
rxn48494_c0: adenosylcobalamin/?-ribazole phosphatase | H2O + Coalpha-[alpha-(5-hydroxybenzimidazolyl)]-Cobeta-adenosylcobamide 5'-phosphate -> Phosphate + Coalpha-[alpha-(5-hydroxybenzimidazolyl)]-Cobeta-adenosylcobamide | cytosol | 3.1.3.73 | NODE_3_434114_433509 | -